I49 (AGStecher/OMM12-Resource): THIAZOLE-SYN-GS1
Organism: Limosilactobacillus reuteri
3 reactions and 4 genes.

1. 1-Deoxy-D-xylulose-5-phosphate pyruvate-lyase (carboxylating) (rxn03909_c0), EC 2.2.1.7, 4.1.3.37
   H+ + Pyruvate + Glyceraldehyde3-phosphate -> CO2 + 1-deoxy-D-xylulose5-phosphate  (cytosol)
   Genes: QQR14741_1

2. RXN-9787 (rxn25837_c0), EC 2.8.1.7
   L-Cysteine + a [ThiI sulfur-carrier protein]-L-cysteine -> L-Alanine + a ThiI persulfide  (cytosol)
   Genes: QQR14797_1 or QQR14992_1 or QQR15094_1

3. RXN-9788 (rxn25838_c0), EC 2.8.1.7
   2 Reducedferredoxin + a ThiI persulfide + Adenylated-ThiS-Proteins -> AMP + 2 Oxidizedferredoxin + a [ThiI sulfur-carrier protein]-L-cysteine + C-terminal Gly-NH-CH(2)-C(O)SH residue  (cytosol)
   Genes: QQR14797_1 or QQR14992_1 or QQR15094_1

Genes: QQR14741_1, QQR14797_1, QQR14992_1, QQR15094_1